Ribosome - Prosthecochloris sp. HL-130-GSB
KEGG pathway prs03010
Organism: Prosthecochloris sp. HL-130-GSB (Prokaryotes > Bacteria > Chlorobiota > Prosthecochloris)
Projected from a reference pathway through KEGG orthologs, so not all of it need apply to this organism.
Class: Genetic Information Processing > Translation

[Genes]
B9H02_09015: 30S ribosomal protein S1 [K02945]
B9H02_09095: 30S ribosomal protein S2 [K02967]
B9H02_10240: 30S ribosomal protein S3 [K02982]
B9H02_10135: 30S ribosomal protein S4 [K02986]
B9H02_10180: 30S ribosomal protein S5 [K02988]
B9H02_00705: 30S ribosomal protein S6 [K02990]
B9H02_10290: 30S ribosomal protein S7 [K02992]
B9H02_10195: 30S ribosomal protein S8 [K02994]
B9H02_09100: 30S ribosomal protein S9 [K02996]
B9H02_10275: 30S ribosomal protein S10 [K02946]
B9H02_10140: 30S ribosomal protein S11 [K02948]
B9H02_10295: 30S ribosomal protein S12 [K02950]
B9H02_10200: 30S ribosomal protein S14 [K02954]
B9H02_01745: 30S ribosomal protein S15 [K02956]
B9H02_06310: 30S ribosomal protein S16 [K02959]
B9H02_10225: 30S ribosomal protein S17 [K02961]
B9H02_00715: 30S ribosomal protein S18 [K02963]
B9H02_10250: 30S ribosomal protein S19 [K02965]
B9H02_01825: 30S ribosomal protein S20 [K02968]
B9H02_09735: 30S ribosomal protein S21 [K02970]
B9H02_01310: 50S ribosomal protein L1 [K02863]
B9H02_10255: 50S ribosomal protein L2 [K02886]
B9H02_10270: 50S ribosomal protein L3 [K02906]
B9H02_10265: 50S ribosomal protein L4 [K02926]
B9H02_10205: 50S ribosomal protein L5 [K02931]
B9H02_10190: 50S ribosomal protein L6 [K02933]
B9H02_01320: 50S ribosomal protein L7/L12 [K02935]
B9H02_00720: 50S ribosomal protein L9 [K02939]
B9H02_01315: 50S ribosomal protein L10 [K02864]
B9H02_09105: 50S ribosomal protein L13 [K02871]
B9H02_10220: 50S ribosomal protein L14 [K02874]
B9H02_10170: 50S ribosomal protein L15 [K02876]
B9H02_10235: 50S ribosomal protein L16 [K02878]
B9H02_10125: 50S ribosomal protein L17 [K02879]
B9H02_10185: 50S ribosomal protein L18 [K02881]
B9H02_06295: 50S ribosomal protein L19 [K02884]
B9H02_00735: 50S ribosomal protein L20 [K02887]
B9H02_03720: 50S ribosomal protein L21 [K02888]
B9H02_10245: 50S ribosomal protein L22 [K02890]
B9H02_10260: 50S ribosomal protein L23 [K02892]
B9H02_10210: 50S ribosomal protein L24 [K02895]
B9H02_04230: 50S ribosomal protein L25/general stress protein Ctc [K02897]
B9H02_03715: 50S ribosomal protein L27 [K02899]
B9H02_02510: 50S ribosomal protein L28 [K02902]
B9H02_10230: 50S ribosomal protein L29 [K02904]
B9H02_10175: 50S ribosomal protein L30 [K02907]
B9H02_09355: 50S ribosomal protein L31 [K02909]
B9H02_00810: 50S ribosomal protein L32 [K02911]
B9H02_04190: 50S ribosomal protein L33 [K02913]
B9H02_11515: 50S ribosomal protein L34 [K02914]
B9H02_00740: 50S ribosomal protein L35 [K02916]
B9H02_10150: 50S ribosomal protein L36 [K02919]
B9H02_00575: 16S ribosomal RNA [K01977]
B9H02_00615: 16S ribosomal RNA [K01977]
B9H02_00590: 23S ribosomal RNA [K01980]
B9H02_00630: 23S ribosomal RNA [K01980]
rrf (B9H02_00595): 5S ribosomal RNA [K01985]
rrf (B9H02_00635): 5S ribosomal RNA [K01985]
